# Cardiolipin Biosynthesis CL(i-15:0/i-16:0/i-16:0/i-24:0) (PW545758)

Organism: Mus musculus
Category: Metabolic
Propagated by homology from PW466027

## Description
Cardiolipin (CL) is an important component of the inner mitochondrial membrane where it constitutes about 20% of the total lipid composition. It is essential for the optimal function of numerous enzymes that are involved in mitochondrial energy metabolism (Wikipedia). Cardiolipin biosynthesis occurs mainly in the mitochondria, but there also exists an alternative synthesis route for CDP-diacylglycerol that takes place in the endoplasmic reticulum. This second route may supplement this pathway. All membrane-localized enzymes are coloured dark green in the image. First, dihydroxyacetone phosphate (or glycerone phosphate) from glycolysis is used by the cytosolic enzyme glycerol-3-phosphate dehydrogenase [NAD(+)] to synthesize sn-glycerol 3-phosphate. Second, the mitochondrial outer membrane enzyme glycerol-3-phosphate acyltransferase esterifies an acyl-group to the sn-1 position of sn-glycerol 3-phosphate to form 1-acyl-sn-glycerol 3-phosphate (lysophosphatidic acid or LPA). Third, the enzyme 1-acyl-sn-glycerol-3-phosphate acyltransferase converts LPA into phosphatidic acid (PA or 1,2-diacyl-sn-glycerol 3-phosphate) by esterifying an acyl-group to the sn-2 position of the glycerol backbone. PA is then transferred to the inner mitochondrial membrane to continue cardiolipin synthesis. Fourth, magnesium-dependent phosphatidate cytidylyltransferase catalyzes the conversion of PA into CDP-diacylglycerol. Fifth, CDP-diacylglycerol--glycerol-3-phosphate 3-phosphatidyltransferase synthesizes phosphatidylglycerophosphate (PGP). Sixth, phosphatidylglycerophosphatase and protein-tyrosine phosphatase dephosphorylates PGP to form phosphatidylglycerol (PG). Last, cardiolipin synthase catalyzes the synthesis of cardiolipin by transferring a phosphatidyl group from a second CDP-diacylglycerol to PG. It requires a divalent metal cation cofactor.

## Reactions among these elements
1. Dihydroxyacetone phosphate + NADH => Glycerol 3-phosphate + NAD; enzyme: Glycerol-3-phosphate dehydrogenase [NAD(+)], cytoplasmic (Gpd1)
2. Isopentadecanoyl-CoA + Glycerol 3-phosphate => Coenzyme A + LysoPA(i-15:0/0:0); enzyme: Glycerol-3-phosphate acyltransferase

## Proteins
Glycerol-3-phosphate dehydrogenase [NAD(+)], cytoplasmic (Gpd1, P13707); Glycerol-3-phosphate dehydrogenase [NAD(+)], cytoplasmic (Gpd1, Q5DTS5); 1-Acyl-sn-glycerol-3-phosphate acyltransferase epsilon (Agpat5, Q9D1E8); 1-acyl-sn-glycerol-3-phosphate acyltransferase epsilon (Agpat5, Q8CGN6); Phosphatidate cytidylyltransferase 2 (Cds2, Q99L43); Phosphatidate cytidylyltransferase 2 (Cds2, Q6NSU1); CDP-diacylglycerol--glycerol-3-phosphate 3-phosphatidyltransferase, mitochondrial (Pgs1, Q8BHF7); CDP-diacylglycerol--glycerol-3-phosphate 3-phosphatidyltransferase, mitochondrial (Pgs1, Q8R4R7); Phosphatidylglycerophosphatase and protein-tyrosine phosphatase 1 (Ptpmt1, Q66GT5); Phosphatidylglycerophosphatase and protein-tyrosine phosphatase 1 (Ptpmt1, Q9D622); Glycerol-3-phosphate acyltransferase; Cardiolipin synthase

## Genes in the diagram
Gpam, Crls1

## Metabolites
CDP-DG(i-15:0/i-16:0); CDP-DG(i-16:0/i-24:0); Coenzyme A; Cytidine monophosphate; Cytidine triphosphate; Dihydroxyacetone phosphate; Glycerol 3-phosphate; Hydrogen Ion; Isohexadecanoyl-CoA; Isopentadecanoyl-CoA; LysoPA(i-15:0/0:0); NAD; NADH; PG(16:0/16:0); Phosphate; Pyrophosphate; Water